molybdenum cofactor biosynthesis in Lachnoclostridium sp. An14
Subsystem of 1965562.0 (lanl/friendlyNets), a genome-scale metabolic model of Lachnoclostridium sp. An14. It holds 4 reactions and 4 genes.
The model file names no subsystems; reactions are grouped by the subsystem or pathway that their identifiers have in BiGG, VMH, KEGG or MetaCyc, so a group may be only a fragment of its pathway.

reaction | equation | compartment | EC | gene rule | PMID
rxn45425_c0 | A(H2) + S-Adenosyl-L-methionine + GTP ⇌ 5'-Deoxyadenosine + an oxidized electron carrier + (8S)-3',8-cyclo-7,8-dihydroguanosine 5'-triphosphate + L-Methionine + H+ | cytosol | 4.1.99.22 | WP_087223680.1 | -
rxn45996_c0 | H2O + (8S)-3',8-cyclo-7,8-dihydroguanosine 5'-triphosphate ⇌ 8-amino-2,12,12-trihydroxy-4,4a,5a,6,9,10,11,11a,12,12a-decahydro-[1,3,2]dioxaphosphinino[4',5':5,6]pyrano[3,2-g]pteridine 2-oxide + PPi | cytosol | 4.6.1.17 | WP_087223682.1 | -
rxn16574_c0: ATP:molybdopterin adenylyltransferase | Molybdopterin + ATP ⇌ PPi + 5'-O-{[({[(5aR,8R,9aR)-2-amino-4-oxo-6-sulfanyl-7-sulfido-3,5,5a,8,9a,10-hexahydro-4H-pyrano[3,2-g]pteridin-8-yl]methoxy}phosphinato)oxy]phosphinato}adenosine | cytosol | 2.7.7.75 | WP_087223678.1 | -
rxn16583_c0: adenylyl-molybdopterin:molybdate molybdate transferase (AMP-forming) | Molybdate + 5'-O-{[({[(5aR,8R,9aR)-2-amino-4-oxo-6-sulfanyl-7-sulfido-3,5,5a,8,9a,10-hexahydro-4H-pyrano[3,2-g]pteridin-8-yl]methoxy}phosphinato)oxy]phosphinato}adenosine + H+ → Mo-molybdopterin + H2O + AMP | cytosol | 2.10.1.1 | WP_087223684.1 | -